Nitrogen metabolism in Mycobacterium avium subsp paratuberculosis MAP4
Subsystem of AGORA2 Mycobacterium avium subsp paratuberculosis MAP4, a genome-scale metabolic model of Mycobacterium avium subsp paratuberculosis MAP4, version 2.01. It holds 6 reactions and 5 genes.
Reactions are grouped by the subsystem they have in other AGORA2 strains.

- Cyanate + H2O -> Carbamate in the cytoplasm. carbamate hydro-lyase (EC 4.2.1.104), encoded by MAP4_RS21030 or WP_003873583.1. MetaNetX MNXR17227.
- Carbamate + 2 H+ <-> CO2 + Ammonium in the cytoplasm. carbamate hydro-lyase (EC 4.2.1.104), encoded by WP_003873583.1 or MAP4_RS21030. MetaNetX MNXR81877.
- Cyanate + H+ + Bicarbonate <-> Carbamate + CO2 in the cytoplasm. Cyanate C-N-lyase, encoded by MAP4_RS21030 or WP_003873583.1.
- Menaquinol 8 [cytoplasm] + 2 Nitric oxide [extracellular] -> H2O [extracellular] + Menaquinone 8 [cytoplasm] + Nitrous oxide [extracellular]. Nitric oxide reductase (Menaquinol), encoded by 1199187.3.631.peg.
- H+ + NADH + Nitrate -> H2O + NAD+ + Nitrite in the cytoplasm. nitrate reductase NADH (EC 1.7.1.1), encoded by 1199187.3.1774_34.peg or 1199187.3.4358_34.peg.
- H+ + NADPH + Nitrate -> H2O + NADP+ + Nitrite in the cytoplasm. nitrate reductase NADPH (EC 1.7.1.3), encoded by 1199187.3.1774_34.peg or 1199187.3.4358_34.peg. MetaNetX MNXR6576.